Glutathione metabolism in Neisseria elongata
Subsystem of 495.31 (emmamglass/PATHGENN), a genome-scale metabolic model of Neisseria elongata. It holds 6 reactions and 10 genes.
The model file names no subsystems; reactions are grouped by the subsystem or pathway that their identifiers have in BiGG, VMH, KEGG or MetaCyc, so a group may be only a fragment of its pathway.
The model names genes by KEGG entries, such as nit:NAL212_2064. These are probably homologs, not this organism's own genes.

reaction | equation | compartment | EC | gene rule | PMID
Cytosol Aminopeptidase | R-S-Cysteinylglycine + H2O ⇌ R-S-Alanine + Glycine | cytosol | 3.4.11.1, 3.4.11.2, 3.4.11.23 | nit:NAL212_2064 or nel:NELON_02115 or nel:NELON_02340 or tid:Thein_1728 | -
L-cysteinylglycine dipeptidase | Cys-Gly + H2O ⇌ L-Cysteine + Glycine | cytosol | 3.4.11.1, 3.4.11.2, 3.4.11.23 | nit:NAL212_2064 or nel:NELON_02115 or nel:NELON_02340 or tid:Thein_1728 | -
Glutathione Synthase | gamma-Glutamylcysteine + ATP + Glycine → ADP + Phosphate + GSH + H+ | cytosol | 6.3.2.3 | cman:A9D14_07785 or nel:NELON_09675 | -
Gamma-Glutamylcysteine Synthetase | ATP + L-Glutamate + L-Cysteine → ADP + Phosphate + H+ + gamma-Glutamylcysteine | cytosol | 6.3.2.2 | nel:NELON_05480 | -
S-adenosylmethioninamine:cadaverine 3-aminopropyltransferase | Cadaverine + S-Adenosylmethioninamine ⇌ Aminopropylcadaverine + H+ + 5-Methylthioadenosine | cytosol | 2.5.1.16 | nel:NELON_04465 or nel:NELON_04460 | -
Isocitrate Dehydrogenase (Nadp+) | NADP + Isocitrate → NADPH + CO2 + 2-Oxoglutarate | cytosol | 1.1.1.42 | nel:NELON_03605 | -